# Cationic antimicrobial peptide (CAMP) resistance - Burkholderia sp. MS455
KEGG pathway buv01503
Organism: Burkholderia sp. MS455 (Prokaryotes > Bacteria > Betaproteobacteria > Burkholderia)
Projected from a reference pathway through KEGG orthologs, so not all of it need apply to this organism.
Only part of this genome's gene assignments is listed here.
Class: Human Diseases > Drug resistance: antimicrobial

Interactions and regulation (reference wiring, genes placed by orthology):
  Key: -> activation, -| inhibition, => induced expression, =| repressed expression, --- binding, -+- dissociation, ..> indirect effect, -/- lost interaction, ... state change.
  lpxA -> KDO2-lipid A

Genes:
  lpxA (FPJ27_30275): UDP-N-acetylglucosamine acyltransferase [K00677; EC 2.3.1.129]
  FPJ27_12515: PDZ domain-containing protein [K04771; EC 3.4.21.107]
  FPJ27_13590: TolC family protein [K12340]
  FPJ27_19925: TolC family outer membrane protein [K12340]
